SRR9220697.asm1 (Gibbons-Lab/2021_microbiome_course_data): Alternate Carbon Metabolism
Organism: an organism or community that the file does not name
125 reactions and 114 genes.
The model file names no subsystems; reactions are grouped by the subsystem or pathway that their identifiers have in BiGG, VMH, KEGG or MetaCyc, so a group may be only a fragment of its pathway.

reaction | equation | compartment | EC | gene rule | PMID
S-Propane-1,2-diol facilitated transport | (S)-Propane-1,2-diol [extracellular space] ⇌ (S)-Propane-1,2-diol [cytosol] | several | - | k141_5_67 | -
Lacaldehyde reductase (S-propane-1,2-diol forming) | H+ + L-Lactaldehyde + NADH ⇌ (S)-Propane-1,2-diol + NAD+ | cytosol | 1.1.1.77 | k141_22_29 or k141_22_72 or k141_3_5 or k141_5_66 | -
Propanediol dehydratase | (S)-Propane-1,2-diol → H2O + Propanal | cytosol | 4.2.1.28 | (k141_57_60 and k141_57_61 and k141_57_62) or (k141_57_60 and k141_57_61 and k141_57_62 and k141_57_63) | -
2-dehydro-D-gluconate reductase (NADH) | 2-Dehydro-D-gluconate + H+ + NADH → D-Gluconate + NAD+ | cytosol | - | k141_48_329 | -
5-keto-D-gluconate 5-reductase | D-Gluconate + NAD+ ⇌ 5-Dehydro-D-gluconate + H+ + NADH | cytosol | - | k141_55_31 | -
5-dehydro-D-gluconate reductase | 5-Dehydro-D-gluconate + H+ + NADPH → D-Gluconate + NADP+ | cytosol | 1.1.1.69 | k141_55_31 | -
Gluconokinase | ATP + D-Gluconate → 6-Phospho-D-gluconate + ADP + H+ | cytosol | 2.7.1.12 | k141_28_35 | -
Phosphogluconate phosphatase | 6-Phospho-D-gluconate + H2O → D-Gluconate + Phosphate | cytosol | - | k141_28_78 or k141_48_498 | -
L-idonate 5-dehydrogenase | 5-Dehydro-D-gluconate + H+ + NADH ⇌ L-Idonate + NAD+ | cytosol | 1.1.1.264, 1.1.1.366 | - | -
2-dehydro-D-gluconate reductase (NADPH) | 2-Dehydro-D-gluconate + H+ + NADPH → D-Gluconate + NADP+ | cytosol | 1.1.1.215 | k141_48_329 | -
Alpha-amylase (periplasm) | 1,4-alpha-D-glucan → Maltohexaose | periplasm | - | k141_57_138 | -
Arbutin 6-phosphate glucohydrolase | Arbutin 6-phosphate + H2O → D-Glucose 6-phosphate + Hydroquinone | cytosol | 3.2.1.86 | k141_27_22 or k141_27_23 or k141_60_58 or (k141_27_23 and k141_60_58) | -
Phosphoglucomutase | D-Glucose 1-phosphate ⇌ D-Glucose 6-phosphate | cytosol | 5.4.2.2, 5.4.2.5, 5.4.2.8 | k141_25_71 or k141_27_20 or k141_28_78 or k141_28_97 or k141_5_38 | -
N-acetylmuramate 6-phosphate hydrolase | N-acetylmuramate 6-phosphate + H2O → N-Acetyl-D-glucosamine 6-phosphate + D-Lactate | cytosol | 4.2.1.126 | k141_25_158 | -
N-acetylglucosamine-6-phosphate deacetylase | N-Acetyl-D-glucosamine 6-phosphate + H2O → Acetate + D-Glucosamine 6-phosphate | cytosol | 3.5.1.25 | k141_31_89 | -
Glucosamine-6-phosphate deaminase | D-Glucosamine 6-phosphate + H2O → D-Fructose 6-phosphate + Ammonium | cytosol | 3.5.99.6 | k141_48_58 | -
D-fructose 6-phosphate phosphatase | D-Fructose 6-phosphate + H2O → D-Fructose + Phosphate | cytosol | - | k141_28_78 or k141_48_498 or k141_49_97 or k141_5_54 | -
Hexokinase (D-fructose:ATP) | ATP + D-Fructose → ADP + D-Fructose 6-phosphate + H+ | cytosol | 2.7.1.1, 2.7.1.4 | k141_24_11 or k141_27_69 or k141_29_47 | -
Mannitol-1-phosphate 5-dehydrogenase | D-Mannitol 1-phosphate + NAD+ ⇌ D-Fructose 6-phosphate + H+ + NADH | cytosol | 1.1.1.17 | k141_53_11 | -
Mannose-6-phosphate isomerase | D-Mannose 6-phosphate ⇌ D-Fructose 6-phosphate | cytosol | 5.3.1.8 | k141_24_12 or k141_48_359 | -
Sorbitol-6-phosphate dehydrogenase | NAD+ + D-Sorbitol 6-phosphate ⇌ D-Fructose 6-phosphate + H+ + NADH | cytosol | 1.1.1.140 | k141_55_112 or k141_62_38 | -
Xylose isomerase | D-Glucose ⇌ D-Fructose | cytosol | 5.3.1.5 | k141_34_3 | -
N-acetylmannosamine 6-phosphate epimerase | N-Acetyl-D-mannosamine 6-phosphate ⇌ N-Acetyl-D-glucosamine 6-phosphate | cytosol | 5.1.3.9 | k141_25_104 | -
Adenosine hydrolase | Adenosine + H2O → Adenine + D-Ribose | cytosol | 3.2.2.1, 3.2.2.7, 3.2.2.8 | k141_27_89 | -
Ribokinase | ATP + D-Ribose → ADP + H+ + Alpha-D-Ribose 5-phosphate | cytosol | 2.7.1.15 | k141_24_11 | -
Phosphopentomutase | Alpha-D-Ribose 1-phosphate ⇌ Alpha-D-Ribose 5-phosphate | cytosol | 5.4.2.2, 5.4.2.7 | k141_25_71 or k141_27_20 or k141_28_97 or k141_60_12 | -
Ribose 5-phosphate phosphatase | H2O + Alpha-D-Ribose 5-phosphate → Phosphate + D-Ribose | cytosol | - | k141_28_78 or k141_48_498 or k141_49_97 or k141_5_54 | -
Alcohol dehydrogenase (methanol) | Methanol + NAD+ ⇌ Formaldehyde + H+ + NADH | cytosol | 1.1.1.244 | k141_22_29 or k141_3_5 | -
Alcohol dehydrogenase (butanol) | Butanol + NAD+ ⇌ Butanal + H+ + NADH | cytosol | 1.1.1.- | k141_3_5 or k141_55_43 | -
Aldehyde dehydrogenase (butanal, NAD) | Butanal + H2O + NAD+ → Butyrate (n-C4:0) + 2 H+ + NADH | cytosol | - | k141_22_72 or k141_55_4 | -
Aldehyde dehydrogenase (phenylacetaldehyde, NAD) | H2O + NAD+ + Phenylacetaldehyde ⇌ 2 H+ + NADH + Phenylacetic acid | cytosol | 1.2.1.39, 1.2.1.5 | k141_22_72 or k141_55_4 | -
Allantoate amidohydrolase | Allantoate + 2 H2O + 2 H+ → CO2 + 2 Ammonium + (-)-Ureidoglycolate | cytosol | 3.5.3.9 | - | -
Altronate hydrolase | D-Altronate → 2-Dehydro-3-deoxy-D-gluconate + H2O | cytosol | 4.2.1.7 | k141_29_57 | -
2-dehydro-3-deoxygluconokinase | 2-Dehydro-3-deoxy-D-gluconate + ATP → 2-Dehydro-3-deoxy-D-gluconate 6-phosphate + ADP + H+ | cytosol | 2.7.1.178, 2.7.1.45 | k141_25_117 or k141_55_33 | -
N-acetyl-D-mannosamine kinase | N-Acetyl-D-mannosamine + ATP → N-Acetyl-D-mannosamine 6-phosphate + ADP + H+ | cytosol | 2.7.1.60 | k141_29_47 or k141_56_68 | -
L-fucose isomerase | D Arabinose ⇌ D-Ribulose | cytosol | 5.3.1.3 | k141_3_6 | -
L-arabinose isomerase | L-Arabinose ⇌ L-Ribulose | cytosol | 5.3.1.4, 5.3.1.5 | k141_50_13 | -
L-ribulokinase (L-ribulose) | ATP + L-Ribulose → ADP + H+ + L-Ribulose 5-phosphate | cytosol | 2.7.1.16 | k141_34_8 or k141_50_11 | -
L-ribulose-phosphate 4-epimerase | L-Ribulose 5-phosphate ⇌ D-Xylulose 5-phosphate | cytosol | 5.1.3.4 | k141_34_85 or k141_50_12 | -
Arginine deiminase | L-Arginine + H2O → L-Citrulline + Ammonium | cytosol | 3.5.3.6 | k141_56_40 | -
L-ascorbate 6-phosphate lactonase | L-ascorbate-6-phosphate + H2O → 3-keto-L-gulonate-6-phosphate + H+ | cytosol | 3.1.1.- | k141_49_63 | -
3-keto-L-gulonate 6-phosphate decarboxylase | 3-keto-L-gulonate-6-phosphate + H+ → CO2 + L-Xylulose 5-phosphate | cytosol | 4.1.1.85 | k141_49_67 | -
L-xylulose 5-phosphate 3-epimerase | L-Xylulose 5-phosphate → L-Ribulose 5-phosphate | cytosol | 5.-.-.-, 5.1.3.22 | k141_49_68 | -
6-phospho-beta-glucosidase | 6-Phospho-beta-D-glucosyl-(1,4)-D-glucose + H2O → D-Glucose 6-phosphate + D-Glucose | cytosol | - | k141_27_22 or k141_27_23 or k141_55_8 or k141_60_58 | -
Cytidine hydrolase | Cytidine + H2O → Cytosine + D-Ribose | cytosol | 3.2.2.3, 3.2.2.8 | k141_27_89 | -
Diacetylchitobiose-6-phosphate hydrolase | Diacetylchitobiose-6-phosphate + H2O → N-Acetyl-D-glucosamine 6-phosphate + N-Acetyl-D-glucosamine | cytosol | - | k141_27_23 | -
2,5-diketo-D-gluconate reductase | 2,5-diketo-D-gluconate + H+ + NADPH → 2-Dehydro-L-gulonate + NADP+ | cytosol | - | k141_41_104 or k141_48_141 or k141_5_78 | -
2-Dehydro-L-gulonate reductase to gluconate (NADH) | 2-Dehydro-L-gulonate + H+ + NADH → D-Gluconate + NAD+ | cytosol | - | k141_48_44 | -
2-Dehydro-L-gulonate reductase to gluconate (NADPH) | 2-Dehydro-L-gulonate + H+ + NADPH → D-Gluconate + NADP+ | cytosol | - | k141_48_44 | -
2-dehydro-L-gulonate reductase (NADH) | 2-Dehydro-L-gulonate + H+ + NADH → L-Idonate + NAD+ | cytosol | - | k141_48_329 or k141_48_44 | -
2-dehydro-L-gulonate reductase (NADPH) | 2-Dehydro-L-gulonate + H+ + NADPH → L-Idonate + NADP+ | cytosol | - | k141_48_329 or k141_48_44 | -
2,5-diketo-D-gluconate reductase (NADH) | 2,5-diketo-D-gluconate + H+ + NADH → 5-Dehydro-D-gluconate + NAD+ | cytosol | - | k141_48_329 or k141_48_44 | -
2,5-diketo-D-gluconate reductase (NADPH) | 2,5-diketo-D-gluconate + H+ + NADPH → 5-Dehydro-D-gluconate + NADP+ | cytosol | 1.1.1.215 | k141_48_329 or k141_48_44 | -
Deoxyribokinase | ATP + Deoxyribose → 2-Deoxy-D-ribose 5-phosphate + ADP + H+ | cytosol | 2.7.1.15 | k141_24_11 | -
Deoxyribose-phosphate aldolase | 2-Deoxy-D-ribose 5-phosphate → Acetaldehyde + Glyceraldehyde 3-phosphate | cytosol | 4.1.2.4 | k141_22_8 or k141_60_18 | -
Aldehyde dehydrogenase (acetaldehyde, NAD) | Acetaldehyde + H2O + NAD+ → Acetate + 2 H+ + NADH | cytosol | 1.2.1.3, 1.2.1.5 | k141_22_72 or k141_55_4 | -
Aldehyde dehydrogenase (acetaldehyde, NADP) | Acetaldehyde + H2O + NADP+ → Acetate + 2 H+ + NADPH | cytosol | 1.2.1.-, 1.2.1.4, 1.2.1.5 | k141_22_72 or k141_55_4 or k141_57_92 | -
Glyceraldehyde-3-phosphate phosphatase | Glyceraldehyde 3-phosphate + H2O → D-Glyceraldehyde + Phosphate | cytosol | - | k141_48_498 | -
Alcohol dehydrogenase (glycerol) | D-Glyceraldehyde + H+ + NADH ⇌ Glycerol + NAD+ | cytosol | 1.1.1.21, 1.1.1.72 | k141_22_29 or k141_3_5 or k141_48_114 or k141_49_21 or k141_55_43 | -
Glycerol kinase | ATP + Glycerol → ADP + Glycerol 3-phosphate + H+ | cytosol | 2.7.1.30 | k141_5_69 | -
Glycerol-3-phosphate dehydrogenase (NADP) | Glycerol 3-phosphate + NADP+ ⇌ Dihydroxyacetone phosphate + H+ + NADPH | cytosol | 1.1.1.94 | k141_27_39 or k141_61_18 | -
Alkaline phosphatase | Dihydroxyacetone phosphate + H2O → Dihydroxyacetone + Phosphate | cytosol | 3.1.3.1, 3.1.3.2 | k141_28_78 | -
Dihydroxyacetone phosphotransferase | Dihydroxyacetone + Phosphoenolpyruvate → Dihydroxyacetone phosphate + Pyruvate | cytosol | 2.7.1.121 | (k141_5_45 and k141_5_46) or (k141_48_303 and k141_48_304 and k141_5_45 and k141_5_46) or (k141_48_303 and k141_48_304 and k141_5_45 and k141_5_46 and k141_5_47) | -
L-fuculose 1-phosphate aldolase | L-Fuculose 1-phosphate ⇌ Dihydroxyacetone phosphate + L-Lactaldehyde | cytosol | 4.1.2.17 | k141_50_12 | -
Rhamnulose-1-phosphate aldolase | L-Rhamnulose 1-phosphate ⇌ Dihydroxyacetone phosphate + L-Lactaldehyde | cytosol | 4.1.2.19 | k141_5_62 or k141_5_64 | -
Tagatose-bisphosphate aldolase | D-Tagatose 1,6-biphosphate ⇌ Dihydroxyacetone phosphate + Glyceraldehyde 3-phosphate | cytosol | 4.1.2.40 | k141_0_57 or k141_22_86 | -
Lactaldehyde dehydrogenase | H2O + L-Lactaldehyde + NAD+ → 2 H+ + L-Lactate + NADH | cytosol | 1.2.1.22 | k141_22_72 or k141_55_4 | -
Glycerol-3-phosphatase | Glycerol 3-phosphate + H2O → Glycerol + Phosphate | cytosol | 3.1.3.2, 3.1.3.21 | k141_23_6 or k141_5_54 | -
Phosphopentomutase 2 (deoxyribose) | 2-Deoxy-D-ribose 1-phosphate ⇌ 2-Deoxy-D-ribose 5-phosphate | cytosol | 5.4.2.7 | k141_60_12 | -
D-fructose 1-phosphate phosphatase | D-Fructose 1-phosphate + H2O → D-Fructose + Phosphate | cytosol | - | k141_28_78 or k141_48_498 or k141_49_97 or k141_5_54 | -
L-fucose isomerase | L-Fucose ⇌ L-fuculose | cytosol | 5.3.1.3 | k141_3_6 | -
L-fuculokinase | ATP + L-fuculose → ADP + L-Fuculose 1-phosphate + H+ | cytosol | 2.7.1.51 | - | -
Beta-fructofuranosidase | H2O + Sucrose 6-phosphate → D-Fructose + D-Glucose 6-phosphate | cytosol | 3.2.1.26 | k141_48_156 | -
Fructose-1-phosphate kinase | ATP + D-Fructose 1-phosphate → ADP + D-Fructose 1,6-bisphosphate + H+ | cytosol | 2.7.1.56 | k141_22_90 or k141_28_109 | -
Glycerol-2-phosphate phosphatase | Glycerol 2-phosphate + H2O → Glycerol + Phosphate | cytosol | 3.1.3.19 | k141_31_51 | -
Galactarate dehydratase | D-Galactarate → 5-Dehydro-4-deoxy-D-glucarate + H2O | cytosol | 4.2.1.42 | k141_22_34 or k141_29_57 | -
5-dehydro-4-deoxyglucarate aldolase | 5-Dehydro-4-deoxy-D-glucarate → 2-Hydroxy-3-oxopropanoate + Pyruvate | cytosol | 4.1.2.20 | - | -
Hydroxypyruvate isomerase | Hydroxypyruvate ⇌ 2-Hydroxy-3-oxopropanoate | cytosol | 5.3.1.22 | - | -
Tartronate semialdehyde reductase | 2-Hydroxy-3-oxopropanoate + H+ + NADH ⇌ (R)-Glycerate + NAD+ | cytosol | 1.1.1.60 | k141_48_300 | -
Aldose-1-epimerase | Beta D-Galactose → D-Galactose | periplasm | 5.1.3.3 | k141_5_39 | -
A-galactosidase (melibiose) | H2O + Melibiose → D-Galactose + D-Glucose | cytosol | 3.2.1.22 | k141_57_188 | -
Galactokinase | ATP + D-Galactose ⇌ ADP + Alpha-D-Galactose 1-phosphate + H+ | cytosol | 2.7.1.6 | k141_22_43 or k141_55_27 | -
Gamma-glutamyl-gamma-aminobutyric acid hydrolase | Gamma-glutamyl-gamma aminobutyric acid + H2O → 4-Aminobutanoate + L-Glutamate | cytosol | 3.5.1.94 | k141_49_84 | -
Gamma glutamyl putrescine synthase | ATP + L-Glutamate + Putrescine → ADP + Gamma-glutamyl-putrescine + H+ + Phosphate | cytosol | 6.3.1.11 | k141_48_481 | -
Gamma glutamyl putrescine oxidase | Gamma-glutamyl-putrescine + H2O + O2 → Gamma-glutamyl-gamma-butyraldehyde + Hydrogen peroxide + Ammonium | cytosol | - | - | -
Galactitol-1-phosphate dehydrogenase | Galactitol 1-phosphate + NAD+ ⇌ H+ + NADH + D-Tagatose 6-phosphate | cytosol | 1.1.1.251 | k141_22_3 or k141_48_114 | -
Phosphofructokinase | ATP + D-Tagatose 6-phosphate → ADP + H+ + D-Tagatose 1,6-biphosphate | cytosol | 2.7.1.11, 2.7.1.144, 2.7.1.56 | k141_28_109 or k141_48_188 | -
Glucuronate isomerase (D-galacturonate) | D-Galacturonate ⇌ D-Tagaturonate | cytosol | 5.3.1.12 | k141_29_56 | -
Tagaturonate reductase | D-Altronate + NAD+ ⇌ H+ + NADH + D-Tagaturonate | cytosol | 1.1.1.58 | k141_29_58 | -
Hydroxypyruvate reductase (NADH) | H+ + Hydroxypyruvate + NADH → (R)-Glycerate + NAD+ | cytosol | 1.1.1.26, 1.1.1.29, 1.1.1.81 | k141_34_93 or k141_48_329 or k141_48_44 | -
Hydroxypyruvate reductase (NADPH) | H+ + Hydroxypyruvate + NADPH → (R)-Glycerate + NADP+ | cytosol | 1.1.1.79, 1.1.1.81 | k141_48_329 or k141_48_44 | -
Ketoinositol reductase | 2-Inosose + H+ + NADPH → Myo-Inositol + NADP+ | cytosol | - | k141_22_4 | -
Myo-Inositol:oxygen oxidoreductase | Myo-Inositol + O2 ⇌ D-Glucuronate + H2O + H+ | cytosol | 1.13.99.1 | - | -
Glucuronate isomerase (D-glucuronate) | D-Glucuronate ⇌ D-Fructuronate | cytosol | 5.3.1.12 | k141_29_56 | -
B-galactosidase | H2O + Lactose → D-Galactose + D-Glucose | cytosol | 3.2.1.108, 3.2.1.23 | k141_28_147 or k141_57_189 | -
Lyxose isomerase | L-Lyxose → L-Xylulose | cytosol | 5.3.1.- | k141_5_63 | -
L-xylulokinase | ATP + L-Xylulose → ADP + H+ + L-Xylulose 5-phosphate | cytosol | 2.7.1.53 | - | -
2-O-alpha-mannosyl-6-phosphate-D-glycerate hydrolase | H2O + 2(alpha-D-Mannosyl-6-phosphate)-D-glycerate → (R)-Glycerate + D-Mannose 6-phosphate | cytosol | 3.2.1.170 | k141_48_27 | -
Mannose 6-phosphate phosphatase | H2O + D-Mannose 6-phosphate → D-Mannose + Phosphate | cytosol | - | k141_48_498 or k141_49_97 or k141_5_54 | -
Hexokinase (D-mannose:ATP) | ATP + D-Mannose → ADP + H+ + D-Mannose 6-phosphate | cytosol | 2.7.1.1, 2.7.1.7 | k141_29_47 | -
Phosphomannomutase | D-Mannose 1-phosphate ⇌ D-Mannose 6-phosphate | cytosol | 5.4.2.8 | k141_25_71 or k141_27_20 or k141_28_97 | -
Maltodextrin glucosidase (maltoheptaose) | H2O + Maltoheptaose → D-Glucose + Maltohexaose | cytosol | 3.2.1.20 | k141_57_138 or k141_5_84 | -
Maltodextrin glucosidase (maltohexaose) | H2O + Maltohexaose → D-Glucose + Maltopentaose | cytosol | 3.2.1.20 | k141_57_138 or k141_5_84 | -
Maltodextrin glucosidase (maltopentaose) | H2O + Maltopentaose → D-Glucose + Maltotetraose | cytosol | 3.2.1.20, 3.2.1.74 | k141_57_138 or k141_5_84 | -
Maltodextrin glucosidase (maltotetraose) | H2O + Maltotetraose → D-Glucose + Maltotriose | cytosol | - | k141_57_138 or k141_5_84 | -
Maltodextrin glucosidase (maltotriose) | H2O + Maltotriose → D-Glucose + Maltose | cytosol | 3.2.1.20 | k141_57_138 or k141_5_84 | -
Maltose trehalose isomerase | Trehalose ⇌ Maltose | cytosol | 5.4.99.16 | k141_5_2 or k141_5_84 | -
2-Oxobutanoate formate lyase | 2-Oxobutanoate + CoA → Formate + Propanoyl-CoA | cytosol | 2.3.1.54 | k141_41_20 or k141_41_21 or (k141_41_20 and k141_41_21) | -
Propanoyl-CoA:NADP+ 2-oxidoreductase | NADP+ + Propanoyl-CoA ⇌ H+ + NADPH + Propenoyl-CoA | cytosol | 1.3.1.-, 1.3.1.84 | k141_49_21 | -
Phosphate acetyltransferase | Phosphate + Propanoyl-CoA → CoA + Propanoyl phosphate | cytosol | 2.3.1.222, 2.3.1.8 | k141_49_5 or k141_57_67 | -
Propionate kinase | ADP + Propanoyl phosphate ⇌ ATP + Propionate (n-C3:0) | cytosol | 2.7.2.15 | k141_48_158 or k141_57_75 | -
Phosphoglycolate phosphatase | 2-Phosphoglycolate + H2O → Glycolate + Phosphate | cytosol | 3.1.3.18 | k141_48_498 or k141_5_38 | -
Glycolate oxidase | Glycolate + Ubiquinone-8 → Glyoxylate + Ubiquinol-8 | cytosol | - | k141_49_61 | -
Glycolate oxidase | Glycolate + Menaquinone 8 → Glyoxylate + Menaquinol 8 | cytosol | - | k141_49_61 | -
Glycolate oxidase | 2-Demethylmenaquinone 8 + Glycolate → 2-Demethylmenaquinol 8 + Glyoxylate | cytosol | - | k141_49_61 | -
Propane-1,2-diol:NADP+ 1-oxidoreductase | H+ + D-Lactaldehyde + NADPH → (R)-Propane-1,2-diol + NADP+ | cytosol | 1.1.1 | k141_41_104 or k141_48_141 or k141_5_78 | -
L-rhamnose isomerase | L-Rhamnose ⇌ L-Rhamnulose | cytosol | 5.3.1.14 | k141_5_63 | -
Rhamnulokinase | ATP + L-Rhamnulose → ADP + H+ + L-Rhamnulose 1-phosphate | cytosol | 2.7.1.5 | k141_3_11 or k141_5_62 | -
Ribulose-5-Phosphate Phosphatase | H2O + D-Ribulose 5-phosphate → Phosphate + D-Ribulose | cytosol | - | k141_48_498 | -
Sucrose hydrolyzing enzyme | H2O + Sucrose → D-Fructose + D-Glucose | cytosol | 2.4.1.10, 2.4.1.4, 2.4.1.9, 3.2.1.10, 3.2.1.20, 3.2.1.26, 3.2.1.48 | k141_48_156 or k141_57_166 or k141_5_84 | -
Trehalose-6-phosphate hydrolase | H2O + Alpha,alpha'-Trehalose 6-phosphate → D-Glucose 6-phosphate + D-Glucose | cytosol | 3.2.1.122, 3.2.1.93 | k141_5_2 or k141_5_84 | -
UDPglucose 4-epimerase | UDPglucose ⇌ UDPgalactose | cytosol | 5.1.3.2 | k141_48_339 or k141_56_50 or k141_56_63 | -
Uridine hydrolase | H2O + Uridine → D-Ribose + Uracil | cytosol | 3.2.2.3 | k141_27_89 | -
Xylose isomerase | D-Xylose ⇌ D-Xylulose | cytosol | 5.3.1.5 | k141_34_3 | -
Xylulokinase | ATP + D-Xylulose → ADP + H+ + D-Xylulose 5-phosphate | cytosol | 2.7.1.17 | k141_28_35 or k141_34_8 or k141_50_11 | -

Genes: k141_5_67, k141_48_329, k141_48_44, k141_55_31, k141_57_138, k141_27_22, k141_27_23, k141_60_58, k141_25_158, k141_27_89, k141_31_89, k141_22_29, k141_3_5, k141_48_114, k141_49_21, k141_55_43, k141_22_72, k141_55_4, k141_57_92, k141_28_78, k141_29_57, k141_25_104, k141_29_47, k141_56_68, k141_3_6, k141_50_13, k141_56_40, k141_49_63, k141_55_8, k141_25_117, k141_55_33, k141_5_45, k141_5_46, k141_48_303, k141_48_304, k141_5_47, k141_41_104, k141_48_141, k141_5_78, k141_24_11, k141_22_8, k141_60_18, k141_48_498, k141_49_97, k141_5_54, k141_50_12, k141_48_156, k141_22_90, k141_28_109, k141_31_51, k141_27_39, k141_61_18, k141_23_6, k141_48_58, k141_22_34, k141_22_43, k141_55_27, k141_5_39, k141_57_188, k141_49_84, k141_48_481, k141_22_3, k141_49_61, k141_5_69, k141_28_35, k141_29_56, k141_27_69, k141_34_93, k141_22_4, k141_49_67, k141_28_147, k141_57_189, k141_5_66, k141_5_63, k141_53_11, k141_24_12, k141_48_359, k141_48_27, k141_5_84, k141_5_2, k141_41_20, k141_41_21, k141_48_188, k141_5_38, k141_25_71, k141_27_20, k141_28_97, k141_48_158, k141_57_75, k141_57_60, k141_57_61, k141_57_62, k141_57_63, k141_60_12, k141_49_5, k141_57_67, k141_34_8, k141_50_11, k141_34_85, k141_3_11, k141_5_62, k141_5_64, k141_55_112, k141_62_38, k141_57_166, k141_29_58, k141_0_57, k141_22_86, k141_48_300, k141_48_339, k141_56_50, k141_56_63, k141_49_68, k141_34_3